One subsystem of lane122s000543_bin.1.p (franciscozorrilla/soil_auxo), a genome-scale metabolic model of an organism or community that the file does not name: 9 reactions and 2 genes.
The model file names no subsystems; reactions are grouped by the subsystem or pathway that their identifiers have in BiGG, VMH, KEGG or MetaCyc, so a group may be only a fragment of its pathway.

reaction | equation | compartment | EC | gene rule | PMID
6-phosphogluconate dehydratase | 6-Phospho-D-gluconate => 2-Dehydro-3-deoxy-D-gluconate 6-phosphate + H2O | cytosol | 4.2.1.12 | - | -
2-dehydro-3-deoxy-phosphogluconate aldolase | 2-Dehydro-3-deoxy-D-gluconate 6-phosphate => Glyceraldehyde 3-phosphate + Pyruvate | cytosol | 4.1.2.14, 4.1.2.55 | NODE_11_length_102241_cov_141_220968_93 | -
Transaldolase | Glyceraldehyde 3-phosphate + Sedoheptulose 7-phosphate <=> D-Erythrose 4-phosphate + D-Fructose 6-phosphate | cytosol | 2.2.1.2 | - | -
Sedoheptulose 1,7-bisphosphate D-glyceraldehyde-3-phosphate-lyase | Sedoheptulose 1,7-bisphosphate <=> Dihydroxyacetone phosphate + D-Erythrose 4-phosphate | cytosol | 4.1.2.13 | NODE_5_length_231463_cov_126_097054_201 | -
Transketolase | D-Erythrose 4-phosphate + D-Xylulose 5-phosphate <=> D-Fructose 6-phosphate + Glyceraldehyde 3-phosphate | cytosol | 2.2.1.1 | - | -
Transketolase | Alpha-D-Ribose 5-phosphate + D-Xylulose 5-phosphate <=> Glyceraldehyde 3-phosphate + Sedoheptulose 7-phosphate | cytosol | 2.2.1.1 | - | -
Ribulose 5-phosphate 3-epimerase | D-Ribulose 5-phosphate <=> D-Xylulose 5-phosphate | cytosol | 5.1.3.1 | - | -
Phosphoketolase (xylulose-5-phosphate utilizing) | Phosphate + D-Xylulose 5-phosphate => Acetyl phosphate + Glyceraldehyde 3-phosphate + H2O | cytosol | - | - | -
Sedoheptulose-bisphosphatase | H2O + Sedoheptulose 1,7-bisphosphate => Phosphate + Sedoheptulose 7-phosphate | cytosol | 3.1.3.11, 3.1.3.37 | - | -

Subsystem: Pentose phosphate pathway